One subsystem of ecMouseGEM_batch (ecModels, model), a genome-scale metabolic model of an organism that the file does not name: 305 reactions and 131 genes (part 2 of 2).

178. (No1)
   GM2 [Golgi apparatus] + UDP-galactose [Golgi apparatus] + 5.4616e-08 prot_Q9Z0F0 [cytosol] => GM1 [Golgi apparatus] + H+ [Golgi apparatus] + UDP [Golgi apparatus]
   Genes: B3galt4

179. (arm)
   CMP-N-acetylneuraminate + GM1 => pmet_MA-R08188  (Golgi apparatus)
   Genes: St3gal1 or St3gal2 or St3gal4

180. (No1)
   0.00047081 prot_P54751 [cytosol] + pmet_MA-R08188 [Golgi apparatus] => CMP [Golgi apparatus] + GD1a [Golgi apparatus] + H+ [Golgi apparatus]
   Genes: St3gal1

181. (No1)
   CMP-N-acetylneuraminate [Golgi apparatus] + GD1a [Golgi apparatus] + 0.00047081 prot_Q9JM95 [cytosol] => CMP [Golgi apparatus] + GT1aalpha [Golgi apparatus] + H+ [Golgi apparatus]
   Genes: St6galnac6

182. (No1)
   CMP-N-acetylneuraminate [Golgi apparatus] + GD1a [Golgi apparatus] + 0.00047081 prot_P70126 [cytosol] => CMP [Golgi apparatus] + GT1a [Golgi apparatus] + H+ [Golgi apparatus]
   Genes: St8sia5

183. (No2)
   0.00047081 prot_Q11204 [cytosol] + pmet_MA-R08188 [Golgi apparatus] => CMP [Golgi apparatus] + GD1a [Golgi apparatus] + H+ [Golgi apparatus]
   Genes: St3gal2

184. (No3)
   0.00047081 prot_Q91Y74 [cytosol] + pmet_MA-R08188 [Golgi apparatus] => CMP [Golgi apparatus] + GD1a [Golgi apparatus] + H+ [Golgi apparatus]
   Genes: St3gal4

185. (No1)
   alpha-GalNAc-globoside [lysosome] + H+ [lysosome] + UDP [lysosome] + 1.7042e-05 prot_Q9QWR8 [cytosol] => globoside [lysosome] + UDP-N-acetyl-D-galactosamine [lysosome]
   Genes: Naga

186. (No1)
   H2O [lysosome] + LacCer pool [lysosome] + 0.027778 prot_P23780 [cytosol] + 0.027778 prot_Q8VC60 [cytosol] => galactose [lysosome] + glucosylceramide pool [lysosome]
   Genes: Glb1 and Glb1l

187. (No1)
   D-galactosyl-N-acylsphingosine [Golgi apparatus] + PAPS [Golgi apparatus] + 0.00013889 prot_Q9JHE4 [cytosol] => H+ [Golgi apparatus] + PAP [Golgi apparatus] + sulfatide galactocerebroside [Golgi apparatus]
   Genes: Gal3st1

188. (No1)
   H2O [lysosome] + sulfatide galactocerebroside [lysosome] + 6.598e-06 prot_O54984 [cytosol] => D-galactosyl-N-acylsphingosine [lysosome] + H+ [lysosome] + sulfate [lysosome]
   Genes: Arsa

189. (No1)
   D-galactosyl-N-acylsphingosine [lysosome] + H2O [lysosome] + 1.3889e-06 prot_P54818 [cytosol] => ceramide pool [lysosome] + galactose [lysosome]
   Genes: Galc

190. (No1)
   ceramide pool [lysosome] + H2O [lysosome] + 2.0653e-06 prot_Q9WV54 [cytosol] => sphingosine [lysosome] + fatty acid pool [lysosome]
   Genes: Asah1

191. (No1)
   digalactosylceramide [Golgi apparatus] + PAPS [Golgi apparatus] + 0.00013889 prot_Q9JHE4 [cytosol] => digalactosylceramidesulfate [Golgi apparatus] + H+ [Golgi apparatus] + PAP [Golgi apparatus]
   Genes: Gal3st1

192. (No1)
   digalactosylceramide [lysosome] + H2O [lysosome] + 1.3889e-06 prot_P51569 [cytosol] => D-galactosyl-N-acylsphingosine [lysosome] + galactose [lysosome]
   Genes: Gla

193. (No1)
   H2O [endoplasmic reticulum] + sphinganine-1-phosphate [endoplasmic reticulum] + 0.00023148 prot_Q9JI99 [cytosol] => Pi [endoplasmic reticulum] + sphinganine [endoplasmic reticulum]
   Genes: Sgpp1

194. (No1)
   H2O [endoplasmic reticulum] + sphingosine-1-phosphate [endoplasmic reticulum] + 0.00023148 prot_Q9JI99 [cytosol] => Pi [endoplasmic reticulum] + sphingosine [endoplasmic reticulum]
   Genes: Sgpp1

195. (No1)
   sphinganine-1-phosphate [endoplasmic reticulum] + 4.6529e-06 prot_Q8R0X7 [cytosol] => ethanolamine-phosphate [endoplasmic reticulum] + hexadecanal [endoplasmic reticulum]
   Genes: Sgpl1

196. (No1)
   H2O [endoplasmic reticulum] + sphingosine-1-phosphate [endoplasmic reticulum] + 4.6529e-06 prot_Q8R0X7 [cytosol] => ethanolamine-phosphate [endoplasmic reticulum] + H+ [endoplasmic reticulum] + palmitate [endoplasmic reticulum]
   Genes: Sgpl1

197. Beta-1, 4 N-Acetylgalactosaminyltransferase (No1)
   UDP-N-acetyl-D-galactosamine [Golgi apparatus] + Galactosyl Glucosyl Ceramide [Golgi apparatus] + 8.0051e-05 prot_Q09200 [cytosol] => GA2 [Golgi apparatus] + H+ [Golgi apparatus] + UDP [Golgi apparatus]
   Genes: B4galnt1

198. Beta-Galactosidase, Lysosomal (arm)
   H2O + Ganglioside Gm1 => pmet_MA-R12036  (lysosome)
   Genes: Ctsa or Galns or Glb1 or Gm2a or Neu1 or Psap

199. Beta-Galactosidase, Lysosomal (No1)
   1.5632e-07 prot_P16675 [cytosol] + pmet_MA-R12036 [lysosome] => galactose [lysosome] + GM2 [lysosome]
   Genes: Ctsa

200. Hexosaminidase A, Lysosomal (No1)
   GM2 [lysosome] + H2O [lysosome] + 0.00010443 prot_P29416 [cytosol] + 0.00010443 prot_P20060 [cytosol] + 0.00010443 prot_Q60648 [cytosol] => GM3 [lysosome] + N-acetylgalactosamine [lysosome]
   Genes: Gm2a and Hexa and Hexb

201. Sialidase, Lysosomal (Neu1) (No1)
   GM3 [lysosome] + H2O [lysosome] + 1.5632e-07 prot_P23780 [cytosol] + 1.5632e-07 prot_P16675 [cytosol] + 1.5632e-07 prot_O35657 [cytosol] + 1.5632e-07 prot_Q571E4 [cytosol] => N-acetylneuraminate [lysosome] + Galactosyl Glucosyl Ceramide [lysosome]
   Genes: Ctsa and Galns and Glb1 and Neu1

202. Beta-Galactosidase, Lysosomal (No2)
   1.9425e-06 prot_Q571E4 [cytosol] + pmet_MA-R12036 [lysosome] => galactose [lysosome] + GM2 [lysosome]
   Genes: Galns

203. Beta-Galactosidase, Lysosomal (No3)
   0.027778 prot_P23780 [cytosol] + pmet_MA-R12036 [lysosome] => galactose [lysosome] + GM2 [lysosome]
   Genes: Glb1

204. Beta-Galactosidase, Lysosomal (No4)
   pmet_MA-R12036 [lysosome] + 1.5632e-07 prot_Q60648 [cytosol] => galactose [lysosome] + GM2 [lysosome]
   Genes: Gm2a

205. Beta-Galactosidase, Lysosomal (No5)
   1.2077e-05 prot_O35657 [cytosol] + pmet_MA-R12036 [lysosome] => galactose [lysosome] + GM2 [lysosome]
   Genes: Neu1

206. Beta-Galactosidase, Lysosomal (No6)
   pmet_MA-R12036 [lysosome] + 1.5632e-07 prot_Q61207 [cytosol] => galactose [lysosome] + GM2 [lysosome]
   Genes: Psap

207. Beta-Galactosidase, Lysosomal (arm)
   H2O + GA1 => pmet_MA-R12037  (lysosome)
   Genes: Ctsa or Galns or Glb1 or Gm2a or Neu1 or Psap

208. Beta-Galactosidase, Lysosomal (No1)
   1.5632e-07 prot_P16675 [cytosol] + pmet_MA-R12037 [lysosome] => galactose [lysosome] + GA2 [lysosome]
   Genes: Ctsa

209. Hexosaminidase A;Lysosomal Or Hexosaminidase B;Lysosomal (No1)
   H2O [lysosome] + GA2 [lysosome] + 0.00010443 prot_P20060 [cytosol] + 0.00010443 prot_Q60648 [cytosol] => N-acetylgalactosamine [lysosome] + Galactosyl Glucosyl Ceramide [lysosome]
   Genes: Gm2a and Hexb

210. Beta-Galactosidase, Lysosomal (No2)
   1.9425e-06 prot_Q571E4 [cytosol] + pmet_MA-R12037 [lysosome] => galactose [lysosome] + GA2 [lysosome]
   Genes: Galns

211. Beta-Galactosidase, Lysosomal (No3)
   0.027778 prot_P23780 [cytosol] + pmet_MA-R12037 [lysosome] => galactose [lysosome] + GA2 [lysosome]
   Genes: Glb1

212. Beta-Galactosidase, Lysosomal (No4)
   1.5632e-07 prot_Q60648 [cytosol] + pmet_MA-R12037 [lysosome] => galactose [lysosome] + GA2 [lysosome]
   Genes: Gm2a

213. Beta-Galactosidase, Lysosomal (No5)
   1.2077e-05 prot_O35657 [cytosol] + pmet_MA-R12037 [lysosome] => galactose [lysosome] + GA2 [lysosome]
   Genes: Neu1

214. Beta-Galactosidase, Lysosomal (No6)
   1.5632e-07 prot_Q61207 [cytosol] + pmet_MA-R12037 [lysosome] => galactose [lysosome] + GA2 [lysosome]
   Genes: Psap

215. Beta-Galactosidase, Lysosomal (No1)
   H2O [lysosome] + GD1b [lysosome] + 0.027778 prot_P23780 [cytosol] => galactose [lysosome] + GD2 [lysosome]
   Genes: Glb1

216. Hexosaminidase A, Lysosomal (No1)
   H2O [lysosome] + GD2 [lysosome] + 0.00010443 prot_P29416 [cytosol] + 0.00010443 prot_P20060 [cytosol] => N-acetylgalactosamine [lysosome] + GD3 [lysosome]
   Genes: Hexa and Hexb

217. Beta-Galactosidase Lysosomal (No1)
   H2O [lysosome] + GM1alpha [lysosome] + 0.027778 prot_P23780 [cytosol] => galactose [lysosome] + GM2alpha [lysosome]
   Genes: Glb1

218. Alpha-Galactosidase, Lysosomal (No1)
   globotriaosylceramide [lysosome] + H2O [lysosome] + 1.3889e-06 prot_P51569 [cytosol] + 1.3889e-06 prot_Q61207 [cytosol] => galactose [lysosome] + Galactosyl Glucosyl Ceramide [lysosome]
   Genes: Gla and Psap

219. Sialidase, Cytosol (Neu2) (No1)
   GD1a + H2O + 1.2077e-05 prot_Q9JMH3 => N-acetylneuraminate + Ganglioside Gm1  (cytosol)
   Genes: Neu2

220. Sialidase, Cytosol (Neu2) (No1)
   H2O + Ganglioside Gm1 + 1.2077e-05 prot_Q9JMH3 => GA1 + N-acetylneuraminate  (cytosol)
   Genes: Neu2

221. Sialidase, Cytosol (Neu2) (No1)
   GD1b + H2O + 1.2077e-05 prot_Q9JMH3 => N-acetylneuraminate + Ganglioside Gm1  (cytosol)
   Genes: Neu2

222. Sialidase, Plasma Membrane (Neu3) (No1)
   H2O [extracellular] + GD1a [extracellular] + 1.2077e-05 prot_Q9JMH7 [cytosol] => N-acetylneuraminate [extracellular] + Ganglioside Gm1 [extracellular]
   Genes: Neu3

223. Sialidase, Plasma Membrane (Neu3) (No1)
   GQ1b [extracellular] + H2O [extracellular] + 1.2077e-05 prot_Q9JMH7 [cytosol] => N-acetylneuraminate [extracellular] + GT1b [extracellular]
   Genes: Neu3

224. Sialidase, Plasma Membrane (Neu3) (No1)
   H2O [extracellular] + GT1b [extracellular] + 1.2077e-05 prot_Q9JMH7 [cytosol] => N-acetylneuraminate [extracellular] + GD1b [extracellular]
   Genes: Neu3

225. Sialidase, Plasma Membrane (Neu3) (No1)
   H2O [extracellular] + GD1b [extracellular] + 1.2077e-05 prot_Q9JMH7 [cytosol] => N-acetylneuraminate [extracellular] + Ganglioside Gm1 [extracellular]
   Genes: Neu3

226. Sialidase, Plasma Membrane (Neu3) (No1)
   H2O [extracellular] + GD2 [extracellular] + 1.2077e-05 prot_Q9JMH7 [cytosol] => GM2 [extracellular] + N-acetylneuraminate [extracellular]
   Genes: Neu3

227. Hexosaminidase A, Plasma Membrane (No1)
   H2O [extracellular] + GM2 [extracellular] + 0.00010443 prot_P29416 [cytosol] + 0.00010443 prot_P20060 [cytosol] + 0.00010443 prot_Q60648 [cytosol] => N-acetylgalactosamine [extracellular] + GM3 [extracellular]
   Genes: Gm2a and Hexa and Hexb

228. Sialidase, Plasma Membrane (Neu3) (No1)
   H2O [extracellular] + GM3 [extracellular] + 1.2077e-05 prot_Q9JMH7 [cytosol] => N-acetylneuraminate [extracellular] + Galactosyl Glucosyl Ceramide [extracellular]
   Genes: Neu3

229. Beta-Galactosidase, Plasma Membrane (No1)
   H2O [extracellular] + Galactosyl Glucosyl Ceramide [extracellular] + 0.027778 prot_P23780 [cytosol] => galactose [extracellular] + glucosylceramide pool [extracellular]
   Genes: Glb1

230. (arm)
   galactose + glucosylceramide pool => pmet_MA-R00766  (extracellular)
   Genes: Glb1 or Glb1l or Lct

231. (No1)
   0.027778 prot_P23780 [cytosol] + pmet_MA-R00766 [extracellular] => H2O [extracellular] + LacCer pool [extracellular]
   Genes: Glb1

232. (No2)
   1.3889e-06 prot_Q8VC60 [cytosol] + pmet_MA-R00766 [extracellular] => H2O [extracellular] + LacCer pool [extracellular]
   Genes: Glb1l

233. Beta-Glucosidase, Plasma Membrane (Gba2) (No1)
   glucosylceramide pool [extracellular] + H2O [extracellular] + 7.9365e-06 prot_Q69ZF3 [cytosol] => glucose [extracellular] + ceramide pool [extracellular]
   Genes: Gba2

234. Alpha-N-Acetylneuraminate Alpha-2, 8-Sialyltransferase (No1)
   GM3 [extracellular] + CMP-N-acetylneuraminate [extracellular] + 0.00047081 prot_Q64692 [cytosol] => CMP [extracellular] + H+ [extracellular] + GD3 [extracellular]
   Genes: St8sia4

235. Sialidase, Plasma Membrane (Neu3) (No1)
   H2O [extracellular] + GD3 [extracellular] + 1.2077e-05 prot_Q9JMH7 [cytosol] => N-acetylneuraminate [extracellular] + GM3 [extracellular]
   Genes: Neu3

236. Sialidase, Nucleus (Neu3 Or Neu1) (arm)
   H2O + GD1a => pmet_MA-R12077  (nucleus)
   Genes: Neu1 or Neu3

237. Sialidase, Nucleus (Neu3 Or Neu1) (No1)
   1.2077e-05 prot_O35657 [cytosol] + pmet_MA-R12077 [nucleus] => N-acetylneuraminate [nucleus] + Ganglioside Gm1 [nucleus]
   Genes: Neu1

238. Sialidase, Nucleus (Neu3 Or Neu1) (No2)
   1.2077e-05 prot_Q9JMH7 [cytosol] + pmet_MA-R12077 [nucleus] => N-acetylneuraminate [nucleus] + Ganglioside Gm1 [nucleus]
   Genes: Neu3

239. Sphingosine Kinase 2 (No1)
   ATP [nucleus] + sphingosine [nucleus] + 0.0065053 prot_Q9JIA7 [cytosol] => ADP [nucleus] + H+ [nucleus] + sphingosine-1-phosphate [nucleus]
   Genes: Sphk2

240. Sphingosine Kinase 2 (No1)
   ATP [nucleus] + sphinganine [nucleus] + 0.0065053 prot_Q9JIA7 [cytosol] => ADP [nucleus] + H+ [nucleus] + sphinganine-1-phosphate [nucleus]
   Genes: Sphk2

241. MA-R00763, EC 2.7.8.3
   CDP-choline + ceramide pool => CMP + H+ + SM pool  (endoplasmic reticulum)

242. (reversible), EC 2.7.8.3
   CMP + H+ + SM pool => CDP-choline + ceramide pool  (endoplasmic reticulum)

243. (No1)
   ceramide pool [endoplasmic reticulum] + UDP-glucose [endoplasmic reticulum] + 3.858e-06 prot_O88693 [cytosol] => glucosylceramide pool [endoplasmic reticulum] + H+ [endoplasmic reticulum] + UDP [endoplasmic reticulum]
   Genes: Ugcg

244. (arm)
   glucosylceramide pool + UDP-galactose => pmet_MA-R00765  (endoplasmic reticulum)
   Genes: A4gnt or Alg1 or B3galnt2 or B3galt1 or B3galt2 or B3galt5 or B3glct or B3gnt2 or B3gnt3 or B3gnt4 or B3gnt5 or B3gnt6 or B3gnt7 or B3gnt8 or B3gnt9 or B3gntl1 or B4galnt2 or B4galnt3 or B4galnt4 or B4galt1 or B4galt2 or B4galt3 or B4galt4 or B4galt5 or B4galt6 or B4galt7 or Fut10 or Fut11 or Fut4 or Fut7 or Fut9 or Galnt7 or Galntl5 or Gbgt1 or Gcnt7 or Glt6d1 or Glt8d1 or Glt8d2 or Mgat4d or Mgat5b or Ogt or Pigb or Pigm or Pigv or Pigz or Poglut1 or Pomgnt1 or Stt3a or Stt3b or Uggt1 or Uggt2

245. (No1)
   5.4616e-08 prot_Q14BT6 [cytosol] + pmet_MA-R00765 [endoplasmic reticulum] => H+ [endoplasmic reticulum] + LacCer pool [endoplasmic reticulum] + UDP [endoplasmic reticulum]
   Genes: A4gnt

246. (No2)
   5.4616e-08 prot_Q921Q3 [cytosol] + pmet_MA-R00765 [endoplasmic reticulum] => H+ [endoplasmic reticulum] + LacCer pool [endoplasmic reticulum] + UDP [endoplasmic reticulum]
   Genes: Alg1

247. (No3)
   pmet_MA-R00765 [endoplasmic reticulum] + 5.4616e-08 prot_Q8BG28 [cytosol] => H+ [endoplasmic reticulum] + LacCer pool [endoplasmic reticulum] + UDP [endoplasmic reticulum]
   Genes: B3galnt2

248. (No4)
   pmet_MA-R00765 [endoplasmic reticulum] + 5.4616e-08 prot_O54904 [cytosol] => H+ [endoplasmic reticulum] + LacCer pool [endoplasmic reticulum] + UDP [endoplasmic reticulum]
   Genes: B3galt1

249. (No5)
   pmet_MA-R00765 [endoplasmic reticulum] + 5.4616e-08 prot_O54905 [cytosol] => H+ [endoplasmic reticulum] + LacCer pool [endoplasmic reticulum] + UDP [endoplasmic reticulum]
   Genes: B3galt2

250. (No6)
   pmet_MA-R00765 [endoplasmic reticulum] + 5.4616e-08 prot_Q9JI67 [cytosol] => H+ [endoplasmic reticulum] + LacCer pool [endoplasmic reticulum] + UDP [endoplasmic reticulum]
   Genes: B3galt5

251. (No7)
   pmet_MA-R00765 [endoplasmic reticulum] + 5.4616e-08 prot_Q8BHT6 [cytosol] => H+ [endoplasmic reticulum] + LacCer pool [endoplasmic reticulum] + UDP [endoplasmic reticulum]
   Genes: B3glct

252. (No8)
   pmet_MA-R00765 [endoplasmic reticulum] + 5.4616e-08 prot_Q9Z222 [cytosol] => H+ [endoplasmic reticulum] + LacCer pool [endoplasmic reticulum] + UDP [endoplasmic reticulum]
   Genes: B3gnt2

253. (No9)
   pmet_MA-R00765 [endoplasmic reticulum] + 5.4616e-08 prot_Q5JCS9 [cytosol] => H+ [endoplasmic reticulum] + LacCer pool [endoplasmic reticulum] + UDP [endoplasmic reticulum]
   Genes: B3gnt3

254. (No10)
   pmet_MA-R00765 [endoplasmic reticulum] + 5.4616e-08 prot_Q1RLK6 [cytosol] => H+ [endoplasmic reticulum] + LacCer pool [endoplasmic reticulum] + UDP [endoplasmic reticulum]
   Genes: B3gnt4

255. (No11)
   pmet_MA-R00765 [endoplasmic reticulum] + 5.4616e-08 prot_Q8BGY6 [cytosol] => H+ [endoplasmic reticulum] + LacCer pool [endoplasmic reticulum] + UDP [endoplasmic reticulum]
   Genes: B3gnt5

256. (No12)
   5.4616e-08 prot_Q3USF0 [cytosol] + pmet_MA-R00765 [endoplasmic reticulum] => H+ [endoplasmic reticulum] + LacCer pool [endoplasmic reticulum] + UDP [endoplasmic reticulum]
   Genes: B3gnt6

257. (No13)
   pmet_MA-R00765 [endoplasmic reticulum] + 5.4616e-08 prot_Q8K0J2 [cytosol] => H+ [endoplasmic reticulum] + LacCer pool [endoplasmic reticulum] + UDP [endoplasmic reticulum]
   Genes: B3gnt7

258. (No14)
   pmet_MA-R00765 [endoplasmic reticulum] + 5.4616e-08 prot_Q8R3I9 [cytosol] => H+ [endoplasmic reticulum] + LacCer pool [endoplasmic reticulum] + UDP [endoplasmic reticulum]
   Genes: B3gnt8

259. (No15)
   pmet_MA-R00765 [endoplasmic reticulum] + 5.4616e-08 prot_Q8VI16 [cytosol] => H+ [endoplasmic reticulum] + LacCer pool [endoplasmic reticulum] + UDP [endoplasmic reticulum]
   Genes: B3gnt9

260. (No16)
   pmet_MA-R00765 [endoplasmic reticulum] + 5.4616e-08 prot_Q3U129 [cytosol] => H+ [endoplasmic reticulum] + LacCer pool [endoplasmic reticulum] + UDP [endoplasmic reticulum]
   Genes: B3gntl1

261. (No17)
   pmet_MA-R00765 [endoplasmic reticulum] + 5.4616e-08 prot_Q09199 [cytosol] => H+ [endoplasmic reticulum] + LacCer pool [endoplasmic reticulum] + UDP [endoplasmic reticulum]
   Genes: B4galnt2

262. (No18)
   pmet_MA-R00765 [endoplasmic reticulum] + 5.4616e-08 prot_Q6L8S8 [cytosol] => H+ [endoplasmic reticulum] + LacCer pool [endoplasmic reticulum] + UDP [endoplasmic reticulum]
   Genes: B4galnt3

263. (No19)
   pmet_MA-R00765 [endoplasmic reticulum] + 5.4616e-08 prot_Q766D5 [cytosol] => H+ [endoplasmic reticulum] + LacCer pool [endoplasmic reticulum] + UDP [endoplasmic reticulum]
   Genes: B4galnt4

264. (No20)
   5.4616e-08 prot_P15535 [cytosol] + pmet_MA-R00765 [endoplasmic reticulum] => H+ [endoplasmic reticulum] + LacCer pool [endoplasmic reticulum] + UDP [endoplasmic reticulum]
   Genes: B4galt1

265. (No21)
   5.4616e-08 prot_Q9Z2Y2 [cytosol] + pmet_MA-R00765 [endoplasmic reticulum] => H+ [endoplasmic reticulum] + LacCer pool [endoplasmic reticulum] + UDP [endoplasmic reticulum]
   Genes: B4galt2

266. (No22)
   5.4616e-08 prot_Q91YY2 [cytosol] + pmet_MA-R00765 [endoplasmic reticulum] => H+ [endoplasmic reticulum] + LacCer pool [endoplasmic reticulum] + UDP [endoplasmic reticulum]
   Genes: B4galt3

267. (No23)
   pmet_MA-R00765 [endoplasmic reticulum] + 5.4616e-08 prot_Q9JJ04 [cytosol] => H+ [endoplasmic reticulum] + LacCer pool [endoplasmic reticulum] + UDP [endoplasmic reticulum]
   Genes: B4galt4

268. (No24)
   5.4616e-08 prot_Q9JMK0 [cytosol] + pmet_MA-R00765 [endoplasmic reticulum] => H+ [endoplasmic reticulum] + LacCer pool [endoplasmic reticulum] + UDP [endoplasmic reticulum]
   Genes: B4galt5

269. (No25)
   pmet_MA-R00765 [endoplasmic reticulum] + 5.4616e-08 prot_Q9WVK5 [cytosol] => H+ [endoplasmic reticulum] + LacCer pool [endoplasmic reticulum] + UDP [endoplasmic reticulum]
   Genes: B4galt6

270. (No26)
   pmet_MA-R00765 [endoplasmic reticulum] + 5.4616e-08 prot_Q8R087 [cytosol] => H+ [endoplasmic reticulum] + LacCer pool [endoplasmic reticulum] + UDP [endoplasmic reticulum]
   Genes: B4galt7

271. (No27)
   pmet_MA-R00765 [endoplasmic reticulum] + 5.4616e-08 prot_Q5F2L2 [cytosol] => H+ [endoplasmic reticulum] + LacCer pool [endoplasmic reticulum] + UDP [endoplasmic reticulum]
   Genes: Fut10

272. (No28)
   pmet_MA-R00765 [endoplasmic reticulum] + 5.4616e-08 prot_Q8BHC9 [cytosol] => H+ [endoplasmic reticulum] + LacCer pool [endoplasmic reticulum] + UDP [endoplasmic reticulum]
   Genes: Fut11

273. (No29)
   pmet_MA-R00765 [endoplasmic reticulum] + 5.4616e-08 prot_Q11127 [cytosol] => H+ [endoplasmic reticulum] + LacCer pool [endoplasmic reticulum] + UDP [endoplasmic reticulum]
   Genes: Fut4

274. (No30)
   pmet_MA-R00765 [endoplasmic reticulum] + 5.4616e-08 prot_Q11131 [cytosol] => H+ [endoplasmic reticulum] + LacCer pool [endoplasmic reticulum] + UDP [endoplasmic reticulum]
   Genes: Fut7

275. (No31)
   pmet_MA-R00765 [endoplasmic reticulum] + 5.4616e-08 prot_O88819 [cytosol] => H+ [endoplasmic reticulum] + LacCer pool [endoplasmic reticulum] + UDP [endoplasmic reticulum]
   Genes: Fut9

276. (No32)
   8.0051e-05 prot_Q80VA0 [cytosol] + pmet_MA-R00765 [endoplasmic reticulum] => H+ [endoplasmic reticulum] + LacCer pool [endoplasmic reticulum] + UDP [endoplasmic reticulum]
   Genes: Galnt7

277. (No33)
   5.4616e-08 prot_Q9D4M9 [cytosol] + pmet_MA-R00765 [endoplasmic reticulum] => H+ [endoplasmic reticulum] + LacCer pool [endoplasmic reticulum] + UDP [endoplasmic reticulum]
   Genes: Galntl5

278. (No34)
   pmet_MA-R00765 [endoplasmic reticulum] + 5.4616e-08 prot_Q8VI38 [cytosol] => H+ [endoplasmic reticulum] + LacCer pool [endoplasmic reticulum] + UDP [endoplasmic reticulum]
   Genes: Gbgt1

279. (No35)
   pmet_MA-R00765 [endoplasmic reticulum] + 5.4616e-08 prot_Q3V3K7 [cytosol] => H+ [endoplasmic reticulum] + LacCer pool [endoplasmic reticulum] + UDP [endoplasmic reticulum]
   Genes: Gcnt7

280. (No36)
   pmet_MA-R00765 [endoplasmic reticulum] + 5.4616e-08 prot_Q2NKH9 [cytosol] => H+ [endoplasmic reticulum] + LacCer pool [endoplasmic reticulum] + UDP [endoplasmic reticulum]
   Genes: Glt6d1

281. (No37)
   pmet_MA-R00765 [endoplasmic reticulum] + 5.4616e-08 prot_Q6NSU3 [cytosol] => H+ [endoplasmic reticulum] + LacCer pool [endoplasmic reticulum] + UDP [endoplasmic reticulum]
   Genes: Glt8d1

282. (No38)
   pmet_MA-R00765 [endoplasmic reticulum] + 5.4616e-08 prot_Q640P4 [cytosol] => H+ [endoplasmic reticulum] + LacCer pool [endoplasmic reticulum] + UDP [endoplasmic reticulum]
   Genes: Glt8d2

283. (No39)
   pmet_MA-R00765 [endoplasmic reticulum] + 5.4616e-08 prot_Q9D4R2 [cytosol] => H+ [endoplasmic reticulum] + LacCer pool [endoplasmic reticulum] + UDP [endoplasmic reticulum]
   Genes: Mgat4d

284. (No40)
   pmet_MA-R00765 [endoplasmic reticulum] + 5.4616e-08 prot_Q765H6 [cytosol] => H+ [endoplasmic reticulum] + LacCer pool [endoplasmic reticulum] + UDP [endoplasmic reticulum]
   Genes: Mgat5b

285. (No41)
   pmet_MA-R00765 [endoplasmic reticulum] + 0.00011201 prot_Q8CGY8 [cytosol] => H+ [endoplasmic reticulum] + LacCer pool [endoplasmic reticulum] + UDP [endoplasmic reticulum]
   Genes: Ogt

286. (No42)
   pmet_MA-R00765 [endoplasmic reticulum] + 5.4616e-08 prot_Q9JJQ0 [cytosol] => H+ [endoplasmic reticulum] + LacCer pool [endoplasmic reticulum] + UDP [endoplasmic reticulum]
   Genes: Pigb

287. (No43)
   pmet_MA-R00765 [endoplasmic reticulum] + 5.4616e-08 prot_Q8C2R7 [cytosol] => H+ [endoplasmic reticulum] + LacCer pool [endoplasmic reticulum] + UDP [endoplasmic reticulum]
   Genes: Pigm

288. (No44)
   pmet_MA-R00765 [endoplasmic reticulum] + 5.4616e-08 prot_Q7TPN3 [cytosol] => H+ [endoplasmic reticulum] + LacCer pool [endoplasmic reticulum] + UDP [endoplasmic reticulum]
   Genes: Pigv

289. (No45)
   pmet_MA-R00765 [endoplasmic reticulum] + 5.4616e-08 prot_Q8BTP0 [cytosol] => H+ [endoplasmic reticulum] + LacCer pool [endoplasmic reticulum] + UDP [endoplasmic reticulum]
   Genes: Pigz

290. (No46)
   pmet_MA-R00765 [endoplasmic reticulum] + 5.4616e-08 prot_Q8BYB9 [cytosol] => H+ [endoplasmic reticulum] + LacCer pool [endoplasmic reticulum] + UDP [endoplasmic reticulum]
   Genes: Poglut1

291. (No47)
   pmet_MA-R00765 [endoplasmic reticulum] + 5.4616e-08 prot_Q91X88 [cytosol] => H+ [endoplasmic reticulum] + LacCer pool [endoplasmic reticulum] + UDP [endoplasmic reticulum]
   Genes: Pomgnt1

292. (No48)
   0.00024582 prot_P46978 [cytosol] + pmet_MA-R00765 [endoplasmic reticulum] => H+ [endoplasmic reticulum] + LacCer pool [endoplasmic reticulum] + UDP [endoplasmic reticulum]
   Genes: Stt3a

293. (No49)
   0.00024582 prot_Q3TDQ1 [cytosol] + pmet_MA-R00765 [endoplasmic reticulum] => H+ [endoplasmic reticulum] + LacCer pool [endoplasmic reticulum] + UDP [endoplasmic reticulum]
   Genes: Stt3b

294. (No50)
   pmet_MA-R00765 [endoplasmic reticulum] + 5.4616e-08 prot_Q6P5E4 [cytosol] => H+ [endoplasmic reticulum] + LacCer pool [endoplasmic reticulum] + UDP [endoplasmic reticulum]
   Genes: Uggt1

295. Sphingomyelin Synthase
   ceramide pool + PC-LD pool => SM pool + 1,2-diacylglycerol-LD-PC pool  (nucleus)

296. Neutral Sphingomyelinase (No1)
   H2O [nucleus] + SM pool [nucleus] + 2.9551e-07 prot_Q9JJY3 [cytosol] => H+ [nucleus] + ceramide pool [nucleus] + phosphocholine [nucleus]
   Genes: Smpd3

297. (arm)
   ceramide pool + CoA + H+ => pmet_MA-R00733  (Golgi apparatus)
   Genes: Acer1 or Acer2 or Asah1 or Asah2

298. (No1)
   2.0653e-06 prot_Q8R4X1 [cytosol] + pmet_MA-R00733 [Golgi apparatus] => sphingosine [Golgi apparatus] + acyl-CoA pool [Golgi apparatus]
   Genes: Acer1

299. (No2)
   2.0653e-06 prot_Q8VD53 [cytosol] + pmet_MA-R00733 [Golgi apparatus] => sphingosine [Golgi apparatus] + acyl-CoA pool [Golgi apparatus]
   Genes: Acer2

300. (No3)
   2.0653e-06 prot_Q9WV54 [cytosol] + pmet_MA-R00733 [Golgi apparatus] => sphingosine [Golgi apparatus] + acyl-CoA pool [Golgi apparatus]
   Genes: Asah1

301. (No4)
   2.0653e-06 prot_Q9JHE3 [cytosol] + pmet_MA-R00733 [Golgi apparatus] => sphingosine [Golgi apparatus] + acyl-CoA pool [Golgi apparatus]
   Genes: Asah2

302. (arm)
   ceramide pool + PC-LD pool => pmet_MA-R00735  (Golgi apparatus)
   Genes: Sgms1 or Sgms2

303. (No1)
   pmet_MA-R00735 [Golgi apparatus] + 0.00017921 prot_Q8VCQ6 [cytosol] => SM pool [Golgi apparatus] + 1,2-diacylglycerol-LD-PC pool [Golgi apparatus]
   Genes: Sgms1

304. (No1)
   H2O [Golgi apparatus] + SM pool [Golgi apparatus] + 2.9551e-07 prot_Q9JJY3 [cytosol] => ceramide pool [Golgi apparatus] + H+ [Golgi apparatus] + phosphocholine [Golgi apparatus]
   Genes: Smpd3

305. (No2)
   pmet_MA-R00735 [Golgi apparatus] + 0.00017921 prot_Q9D4B1 [cytosol] => SM pool [Golgi apparatus] + 1,2-diacylglycerol-LD-PC pool [Golgi apparatus]
   Genes: Sgms2

Subsystem: Sphingolipid metabolism